A KEGG organism pathway
Organism: Alteromonas sp. RKMC-009 (Prokaryotes > Bacteria > other Gammaproteobacteria > Alteromonas)
Genes are placed on KEGG's reference pathway by orthology. The organism may not use every step.

## Interactions and regulation (reference wiring, genes placed by orthology)
Orthophosphate is linked to phoR (relation type not given).
phoR activates phoB by phosphorylation.
phoB induces expression of DS731_14795 [ALP]/DS731_13500 [ALP]/DS731_13505 [ALP].
Magnesium cation is linked to DS731_08405 [phoQ] (relation type not given).
DS731_08405 [phoQ] activates DS731_08410 [phoP] by phosphorylation.
Polymyxin B is linked to DS731_08405 [phoQ] (relation type not given).
Potassium cation is linked to envZ (relation type not given).
envZ activates ompR by phosphorylation.
DS731_17515 [cpxA]/DS731_18695 [cpxA] activates DS731_17520 [cpxR]/DS731_18700 [cpxR] by phosphorylation.
DS731_06775 [csrA] induces expression of DS731_19030 [barA].
DS731_19030 [barA] activates uvrY by phosphorylation.
Ubiquinone/Menaquinone/2-Demethylmenaquinone inhibits arcB.
arcB activates arcA by phosphorylation.
DS731_07825 [desK] activates DS731_07820 [desR] by phosphorylation.
glnD activates DS731_14295 [glnB].
DS731_14295 [glnB] activates ntrB.
ntrB activates DS731_16270 [glnG] by phosphorylation.
DS731_16270 [glnG] induces expression of DS731_16255 [glnA].
Nitrogen is linked to ntrB (relation type not given).
DS731_04420 [rpoN] induces expression of DS731_15485 [pilA].
DS731_07920 [glrK] activates the complex of DS731_07930 [glrR] + DS731_04420 [rpoN] by phosphorylation.
The complex of DS731_06645 [cheA] group (DS731_06645 [cheA], DS731_19350 [cheA], DS731_15540 [cheA], DS731_17320 [cheA]) + DS731_02250 [aer] group (DS731_02250 [aer], DS731_21730 [aer], DS731_21925 [aer], DS731_13820 [mcp], DS731_03410 [mcp], DS731_03450 [mcp], DS731_01535 [mcp], DS731_04210 [mcp], DS731_02080 [mcp], DS731_15520 [mcp], DS731_15570 [mcp], DS731_13995 [mcp], DS731_11735 [mcp], DS731_14560 [mcp], DS731_17310 [mcp], DS731_17330 [mcp], DS731_19340 [mcp], DS731_19810 [mcp], DS731_20125 [mcp], DS731_21935 [mcp]) + DS731_06660 [cheW] group (DS731_06660 [cheW], DS731_06665 [cheW], DS731_19345 [cheW], DS731_15565 [cheW], DS731_17325 [cheW]) activates cheY group (cheY, DS731_07885 [cheY], DS731_19355 [cheY], DS731_15525 [cheY], DS731_15545 [cheY], DS731_17315 [cheY]), cheB group (cheB, DS731_06650 [cheB], DS731_02315 [cheB], DS731_17345 [cheB], DS731_02320 [cheBR], DS731_05035 [cheBR]) and DS731_06260 [cheV]/DS731_14800 [cheV] by phosphorylation.
cheB group inhibits DS731_02250 [aer] group by demethylation.
DS731_06265 [cheR] group (DS731_06265 [cheR], DS731_19335 [cheR], DS731_15550 [cheR], DS731_17335 [cheR], DS731_02320 [cheBR], DS731_05035 [cheBR]) activates DS731_02250 [aer] group by methylation.
DS731_06520 [flrA] induces expression of DS731_06525 [flrB].
DS731_06525 [flrB] activates DS731_06530 [flrC] by phosphorylation.
DS731_04420 [rpoN] induces expression of DS731_06525 [flrB].
DS731_08830 [regB] activates DS731_08825 [regA] by phosphorylation.
DS731_08825 [regA] induces expression of petA, DS731_04335 [CYTB], DS731_04340 [CYC1], ccoN, ccoO, DS731_11180 [ccoQ], ccoP, DS731_01040 [cydA]/DS731_19760 [cydA]/DS731_21910 [cydA], cydB/DS731_21915 [cydB] and cydX.
DS731_07900 [hsbR] inhibits DS731_07895 [hsbA] by phosphorylation.
DS731_07895 [hsbA] inhibits flgM.
flgM inhibits DS731_06630 [fliA].

## Genes
phoR (DS731_04095): phosphate regulon sensor histidine kinase PhoR [K07636; EC 2.7.13.3]
phoB (DS731_04090): phosphate regulon transcriptional regulatory protein PhoB [K07657]
DS731_14795: alkaline phosphatase [K01077; EC 3.1.3.1]
DS731_13500: alkaline phosphatase [K01077; EC 3.1.3.1]
DS731_13505: alkaline phosphatase [K01077; EC 3.1.3.1]
DS731_02540: alkaline phosphatase [K01113; EC 3.1.3.1]
DS731_04100: phosphate ABC transporter substrate-binding protein [K02040]
DS731_08405: GHKL domain-containing protein [K07637; EC 2.7.13.3]
DS731_08410: response regulator transcription factor [K07660]
envZ (DS731_20815): two-component system sensor histidine kinase EnvZ [K07638; EC 2.7.13.3]
ompR (DS731_20810): two-component system response regulator OmpR [K07659]
DS731_17515: HAMP domain-containing protein [K07640; EC 2.7.13.3]
DS731_18695: HAMP domain-containing protein [K07640; EC 2.7.13.3]
DS731_17520: response regulator transcription factor [K07662]
DS731_18700: response regulator [K07662]
DS731_04500: response regulator [K07661]
DS731_05405: efflux RND transporter periplasmic adaptor subunit [K07798]
DS731_05410: efflux RND transporter permease subunit [K07787]
DS731_06330: flagellin FliC [K02406]
DS731_06335: flagellin FliC [K02406]
DS731_06340: flagellin FliC [K02406]
DS731_06515: flagellin [K02406]
DS731_06630: RNA polymerase sigma factor FliA [K02405]
pomA (DS731_14115): flagellar motor protein PomA [K02556]
arcB (DS731_16115): aerobic respiration two-component sensor histidine kinase ArcB [K07648; EC 2.7.13.3]
arcA (DS731_19420): two-component system response regulator ArcA [K07773]
DS731_08705: tripartite tricarboxylate transporter permease [K07793]
DS731_08710: tripartite tricarboxylate transporter TctB family protein [K07794]
DS731_08715: tripartite tricarboxylate transporter substrate binding protein [K07795]
DS731_21155: heme A synthase [K02259; EC 1.17.99.9]
dnaA (DS731_00005): chromosomal replication initiator protein DnaA [K02313]
pdsS (DS731_02840): proteobacterial dedicated sortase system histidine kinase [K14980; EC 2.7.13.3]
DS731_01255: TonB-dependent receptor [K19611]
DS731_20755: TonB-dependent siderophore receptor [K19611]
DS731_18770: NAD-dependent malic enzyme [K00027; EC 1.1.1.38]
DS731_07615: ATP-binding cassette domain-containing protein [K09697; EC 7.2.2.4]
DS731_07620: ABC transporter permease [K09696]
DS731_13525: hypothetical protein [K07675; EC 2.7.13.3]
DS731_19030: hybrid sensor histidine kinase/response regulator [K07678; EC 2.7.13.3]
uvrY (DS731_11285): two-component system response regulator UvrY [K07689]
DS731_06775: carbon storage regulator [K03563]
DS731_20530: class A beta-lactamase-related serine hydrolase [K01467; EC 3.5.2.6]
DS731_07825: histidine kinase [K07778; EC 2.7.13.3]
DS731_07820: response regulator transcription factor [K07693]
glnD (DS731_06095): [protein-PII] uridylyltransferase [K00990; EC 2.7.7.59]
DS731_14295: P-II family nitrogen regulator [K04751]
ntrB (DS731_16265): nitrogen regulation protein NR(II) [K07708; EC 2.7.13.3]
DS731_16270: nitrogen regulation protein NR(I) [K07712]
DS731_16255: glutamate--ammonia ligase [K01915; EC 6.3.1.2]
DS731_13235: short-chain fatty acid transporter [K02106]
DS731_12150: thiolase family protein [K00626; EC 2.3.1.9]
DS731_04420: RNA polymerase factor sigma-54 [K03092]
DS731_15485: prepilin-type N-terminal cleavage/methylation domain-containing protein [K02650]
DS731_07920: HAMP domain-containing histidine kinase [K07711; EC 2.7.13.3]
DS731_07930: response regulator [K07715]
DS731_06265: protein-glutamate O-methyltransferase CheR [K00575; EC 2.1.1.80]
DS731_19335: chemotaxis protein CheR [K00575; EC 2.1.1.80]
DS731_15550: protein-glutamate O-methyltransferase CheR [K00575; EC 2.1.1.80]
DS731_17335: chemotaxis protein CheR [K00575; EC 2.1.1.80]
DS731_02320: response regulator [K13924; EC 2.1.1.80, 3.1.1.61]
DS731_05035: chemotaxis protein CheR [K13924; EC 2.1.1.80, 3.1.1.61]
DS731_13820: methyl-accepting chemotaxis protein [K03406]
DS731_03410: methyl-accepting chemotaxis protein [K03406]
DS731_03450: PAS domain-containing protein [K03406]
DS731_01535: methyl-accepting chemotaxis protein [K03406]
DS731_04210: methyl-accepting chemotaxis protein [K03406]
DS731_02080: chemotaxis protein [K03406]
DS731_15520: chemotaxis protein [K03406]
DS731_15570: methyl-accepting chemotaxis protein [K03406]
DS731_13995: chemotaxis protein [K03406]
DS731_11735: methyl-accepting chemotaxis protein [K03406]
DS731_14560: chemotaxis protein [K03406]
DS731_17310: methyl-accepting chemotaxis protein [K03406]
DS731_17330: methyl-accepting chemotaxis protein [K03406]
DS731_19340: methyl-accepting chemotaxis protein [K03406]
DS731_19810: methyl-accepting chemotaxis protein [K03406]
DS731_20125: methyl-accepting chemotaxis protein [K03406]
DS731_21935: hypothetical protein [K03406]
DS731_02250: PAS domain S-box protein [K03776]
DS731_21730: PAS domain S-box protein [K03776]
DS731_21925: PAS domain S-box protein [K03776]
DS731_06660: chemotaxis protein CheW [K03408]
DS731_06665: chemotaxis protein CheW [K03408]
DS731_19345: chemotaxis protein CheW [K03408]
DS731_15565: purine-binding chemotaxis protein CheW [K03408]
DS731_17325: chemotaxis protein CheW [K03408]
DS731_06645: chemotaxis protein CheA [K03407; EC 2.7.13.3]
DS731_19350: chemotaxis protein CheA [K03407; EC 2.7.13.3]
DS731_15540: chemotaxis protein CheA [K03407; EC 2.7.13.3]
DS731_17320: chemotaxis protein CheA [K03407; EC 2.7.13.3]
cheY (DS731_06635): chemotaxis protein CheY [K03413]
DS731_07885: response regulator [K03413]
DS731_19355: response regulator [K03413]
DS731_15525: response regulator [K03413]
DS731_15545: response regulator [K03413]
DS731_17315: response regulator [K03413]
DS731_06650: chemotaxis response regulator protein-glutamate methylesterase [K03412; EC 3.1.1.61, 3.5.1.44]
DS731_02315: chemotaxis protein CheB [K03412; EC 3.1.1.61, 3.5.1.44]
cheB (DS731_15560): chemotaxis-specific protein-glutamate methyltransferase CheB [K03412; EC 3.1.1.61, 3.5.1.44]
DS731_17345: chemotaxis response regulator protein-glutamate methylesterase [K03412; EC 3.1.1.61, 3.5.1.44]
DS731_06260: chemotaxis signal transduction protein CheV [K03415]
DS731_14800: chemotaxis signal transduction protein CheV [K03415]
DS731_19835: hybrid sensor histidine kinase/response regulator [K11354; EC 2.7.13.3]
DS731_06520: sigma-54-dependent Fis family transcriptional regulator [K10941]
DS731_06525: PAS domain-containing protein [K10942; EC 2.7.13.3]
DS731_06530: sigma-54-dependent Fis family transcriptional regulator [K10943]
DS731_08830: HAMP domain-containing histidine kinase [K15011; EC 2.7.13.3]
DS731_08825: response regulator [K15012]
petA (DS731_04330): ubiquinol-cytochrome c reductase iron-sulfur subunit [K00411; EC 7.1.1.8]
DS731_04335: cytochrome b [K00412]
DS731_04340: cytochrome c1 [K00413]
ccoN (DS731_11170): cytochrome-c oxidase, cbb3-type subunit I [K00404; EC 7.1.1.9]
ccoO (DS731_11175): cytochrome-c oxidase, cbb3-type subunit II [K00405]
DS731_11180: cbb3-type cytochrome oxidase subunit 3 [K00407]
ccoP (DS731_11185): cytochrome-c oxidase, cbb3-type subunit III [K00406]
DS731_01040: cytochrome ubiquinol oxidase subunit I [K00425; EC 7.1.1.7]
DS731_19760: cytochrome bd-I ubiquinol oxidase subunit CydA [K00425; EC 7.1.1.7]
DS731_21910: cytochrome ubiquinol oxidase subunit I [K00425; EC 7.1.1.7]
cydB (DS731_01045): cytochrome d ubiquinol oxidase subunit II [K00426; EC 7.1.1.7]
cydB (DS731_19755): cytochrome d ubiquinol oxidase subunit II [K00426; EC 7.1.1.7]
DS731_21915: cytochrome d ubiquinol oxidase subunit II [K00426; EC 7.1.1.7]
cydX (DS731_19750): cytochrome bd-I oxidase subunit CydX [K00424; EC 7.1.1.7]
tolC (DS731_03540): outer membrane channel protein TolC [K12340]
DS731_14895: sugar ABC transporter substrate-binding protein [K01991]
DS731_08190: low molecular weight phosphotyrosine protein phosphatase [K25307; EC 3.1.3.48]
DS731_01770: pectin esterase [K01051; EC 3.1.1.11]
DS731_15675: pectin esterase [K01051; EC 3.1.1.11]
DS731_20255: carbohydrate-binding protein [K01179; EC 3.2.1.4]
DS731_20270: hypothetical protein [K01179; EC 3.2.1.4]
DS731_01820: DUF4880 domain-containing protein [K07165]
DS731_01930: DUF4974 domain-containing protein [K07165]
DS731_07190: DUF4974 domain-containing protein [K07165]
DS731_12990: DUF4880 domain-containing protein [K07165]
DS731_20195: hypothetical protein [K07165]
DS731_18495: hybrid sensor histidine kinase/response regulator [K20974; EC 2.7.13.3]
DS731_04635: response regulator [K20974; EC 2.7.13.3]
DS731_19935: PAS domain S-box protein [K20975; EC 2.7.13.3]
DS731_07900: response regulator [K20977]
DS731_07895: anti-sigma factor antagonist [K20978]
flgM (DS731_06250): flagellar biosynthesis anti-sigma factor FlgM [K02398]

Name of this pathway: Two-component system - Alteromonas sp. RKMC-009
KEGG pathway alr02020
Class: Environmental Information Processing > Signal transduction
